filtered-Reactions.tbl (DriesClose/Validation-PaRMMoSaHN): C4 photosynthetic carbon assimilation cycle, NAD-ME type
Organism: an organism or community that the file does not name
10 reactions and 5 genes.

- NAD + L-Malate -> CO2 + Pyruvate + NADH in the cytosol. (S)-malate:NAD+ oxidoreductase (decarboxylating) (EC 1.1.1.38), encoded by EABAIN_05255.
- 2-Oxoglutarate + L-Alanine <-> Pyruvate + L-Glutamate in the cytosol. L-Alanine:2-oxoglutarate aminotransferase (EC 2.6.1.2), encoded by EABAIN_00975.
- 2-Oxoglutarate + L-Aspartate <-> L-Glutamate + Oxaloacetate in the cytosol. L-Aspartate:2-oxoglutarate aminotransferase (EC 2.6.1.1), encoded by EABAIN_00200 or EABAIN_00975 or EABAIN_10010.
- 2-Oxoglutarate + L-Phenylalanine <-> L-Glutamate + Phenylpyruvate in the cytosol. L-Phenylalanine:2-oxoglutarate aminotransferase (EC 2.6.1.1, 2.6.1.57, 2.6.1.27), encoded by EABAIN_00200 or EABAIN_00975 or EABAIN_10010.
- 2-Oxoglutarate + L-Tyrosine <-> L-Glutamate + p-hydroxyphenylpyruvate in the cytosol. L-Tyrosine:2-oxoglutarate aminotransferase (EC 2.6.1.1), encoded by EABAIN_00200 or EABAIN_00975 or EABAIN_10010.
- 2-Oxoglutarate + L-Cysteine <-> L-Glutamate + Mercaptopyruvate in the cytosol. L-Cysteine:2-oxoglutarate aminotransferase (EC 2.6.1.1), encoded by EABAIN_00200 or EABAIN_00975 or EABAIN_10010.
- 2-Oxoglutarate + L-Cysteate <-> L-Glutamate + 3-Sulfopyruvate in the cytosol. L-Cysteate:2-oxoglutarate aminotransferase (EC 2.6.1.1), encoded by EABAIN_00200 or EABAIN_00975 or EABAIN_10010.
- 2-Oxoglutarate + 3-Sulfinoalanine <-> L-Glutamate + 3-Sulfinopyruvate in the cytosol. 3-Sulfino-L-alanine:2-oxoglutarate aminotransferase (EC 2.6.1.1), encoded by EABAIN_00200 or EABAIN_00975 or EABAIN_10010.
- 2-Oxoglutarate + (2S,4R)-2-amino-4-hydroxypentanedioate <-> L-Glutamate + (2R)-2-hydroxy-4-oxopentanedioate in the cytosol. L-erythro-4-Hydroxyglutamate:2-oxoglutarate aminotransferase (EC 2.6.1.1), encoded by EABAIN_00200 or EABAIN_00975 or EABAIN_10010.
- H+ + Oxaloacetate -> CO2 + Pyruvate in the cytosol. oxaloacetate carboxy-lyase (pyruvate-forming) (EC 1.1.1.38), encoded by EABAIN_03340 or EABAIN_05255.